One subsystem of 483.52 (emmamglass/Bacterial_Pathogens_GENRE_Database), a genome-scale metabolic model of Neisseria cinerea: 21 reactions and 28 genes.
The model file names no subsystems; reactions are grouped by the subsystem or pathway that their identifiers have in BiGG, VMH, KEGG or MetaCyc, so a group may be only a fragment of its pathway.
Identifiers like ncz:NCTC10294_00817 are KEGG genes, often of other species, which seem to stand in for this genome's matching genes.

reaction | equation | compartment | EC | gene rule | PMID
ALCOHOL-DEHYDROG-RXN | Ethanol + NAD ⇌ Acetaldehyde + NADH + H+ | cytosol | 1.1.1.1, 1.1.1.71 | ncz:NCTC10294_00817 or ncz:NCTC10294_00197 or std:SPPN_10495 | -
Enzyme N6-(Dihydrolipoyl)Lysine:Nad+ Oxidoreductase; Dihydrolipoyl Dehydrogenase | Dihydrolipoamide-E + NAD ⇌ Enzyme N6-(lipoyl)lysine + NADH + H+ | cytosol | 1.8.1.4 | ncz:NCTC10294_00609 or ncz:NCTC10294_00858 or ncz:NCTC10294_00867 | -
Phosphoglucomutase | Glucose-1-phosphate ⇌ D-glucose-6-phosphate | cytosol | 5.4.2.2, 5.4.2.5 | salx:SALLE_v1c03860 or ncz:NCTC10294_00435 | -
Glucose-6-Phosphate Isomerase | D-glucose-6-phosphate ⇌ beta-D-Glucose 6-phosphate | cytosol | 5.1.3.15, 5.3.1.9 | srh:BAY15_0072 or ncz:NCTC10294_00047 | -
Glucose-6-Phosphate Isomerase | beta-D-Glucose 6-phosphate ⇌ D-fructose-6-phosphate | cytosol | 5.3.1.9 | ncz:NCTC10294_00047 | -
Glucokinase | beta-D-Glucose + ATP ⇌ ADP + H+ + beta-D-Glucose 6-phosphate | cytosol | 2.7.1.1, 2.7.1.2 | ncz:NCTC10294_00839 or pkt:AT984_10380 | -
2-Phospho-D-glycerate 2,3-phosphomutase | 3-Phosphoglycerate ⇌ 2-Phospho-D-glycerate | cytosol | 5.4.2.1, 5.4.2.11, 5.4.2.12 | ncz:NCTC10294_01080 | -
14-3-2-protein | 2-Phospho-D-glycerate ⇌ H2O + Phosphoenolpyruvate | cytosol | 4.2.1.11 | ncz:NCTC10294_00801 | -
Gtp:Oxaloacetate Carboxy-Lyase (Adding Gtp;Phosphoenolpyruvate-Forming) | Oxaloacetate + GTP ⇌ CO2 + GDP + Phosphoenolpyruvate | cytosol | 4.1.1.32 | tbz:BK011_03200 | -
D-fructose 1,6-diphosphatase | 1,6-di-O-phosphonato-beta-D-fructofuranose + H2O ⇌ Phosphate + 6-O-phosphonato-beta-D-fructofuranose | cytosol | 3.1.3.11 | ncz:NCTC10294_00784 | -
RXN-6182 | 6-O-phosphonato-alpha-D-glucopyranose ⇌ 6-O-phosphonato-beta-D-fructofuranose | cytosol | 5.3.1.9 | ncz:NCTC10294_00047 | -
1,6-Diphosphofructose aldolase | 1,6-di-O-phosphonato-beta-D-fructofuranose ⇌ Glycerone-phosphate + Glyceraldehyde3-phosphate | cytosol | 4.1.2.13 | ncz:NCTC10294_00011 | -
Triosephosphate Isomerase | Glyceraldehyde3-phosphate ⇌ Glycerone-phosphate | cytosol | 5.3.1.1 | ncz:NCTC10294_00025 | -
3-phosphoglyceraldehyde dehydrogenase | NAD + Phosphate + Glyceraldehyde3-phosphate ⇌ NADH + H+ + 1,3-Bisphospho-D-glycerate | cytosol | 1.2.1.12, 1.2.1.59 | ncz:NCTC10294_01722 | -
3-PGK | ATP + 3-Phosphoglycerate ⇌ 1,3-Bisphospho-D-glycerate + ADP | cytosol | 2.7.2.3 | dsd:GD606_04755 or ncz:NCTC10294_01571 | -
Itp:Oxaloacetate Carboxy-Lyase (Adding Itp; Phosphoenolpyruvate-Forming) | Oxaloacetate + ITP → CO2 + Phosphoenolpyruvate + IDP | cytosol | 4.1.1.32 | tbz:BK011_03200 | -
Acetate--Coa Ligase (Adp-Forming) | ATP + CoA + Acetate ⇌ ADP + Phosphate + Acetyl-CoA | cytosol | 6.2.1.13 | hhg:XM38_017340 | -
DIHYDLIPACETRANS-RXN | Acetyl-CoA + Dihydrolipoamide ⇌ CoA + S-Acetyldihydrolipoamide | cytosol | 2.3.1.12 | ncz:NCTC10294_00610 or vmo:VMUT_1161 | -
2-(alpha-Hydroxyethyl)thiamine diphosphate:lipoamide | Lipoamide + 2-Hydroxyethyl-ThPP ⇌ TPP + S-Acetyldihydrolipoamide | cytosol | 1.2.4.1 | ncz:NCTC10294_00611 | -
pyruvate dehydrogenase E1 component alpha subunit | Pyruvate + TPP + H+ → CO2 + 2-Hydroxyethyl-ThPP | cytosol | 1.2.4.1, 2.2.1.6, 4.1.1.1 | rub:GBA63_11955 or ncz:NCTC10294_01041 or ncz:NCTC10294_00611 or ncz:NCTC10294_01042 | -
ATP:alpha-D-glucose 6-phosphotransferase | ATP + ALPHA-D-GLUCOSE ⇌ ADP + H+ + 6-O-phosphonato-alpha-D-glucopyranose | cytosol | 2.7.1.1, 2.7.1.2 | ncz:NCTC10294_00839 or pkt:AT984_10380 | -

Subsystem: Glycolysis / Gluconeogenesis